One subsystem of 570508.6 (emmamglass/PATHGENN), a genome-scale metabolic model of Helicobacter pylori P12: 3 reactions and 1 gene.
The model file names no subsystems; reactions are grouped by the subsystem or pathway that their identifiers have in BiGG, VMH, KEGG or MetaCyc, so a group may be only a fragment of its pathway.
Identifiers like hya:HY04AAS1_1631 are KEGG genes, often of other species, which seem to stand in for this genome's matching genes.

reaction | equation | compartment | EC | gene rule | PMID
2-phenyl-1,3-propanediol monocarbamate:NAD+ oxidoreductase | 2-Phenyl-1,3-propanediol monocarbamate + NAD <=> 3-Carbamoyl-2-phenylpropionaldehyde + NADH + H+ | cytosol | 1.1.1.1 | hya:HY04AAS1_1631 | -
4-hydroxy-5-phenyltetrahydro-1,3-oxazin-2-one:NAD+ oxidoreductase | 4-Hydroxy-5-phenyltetrahydro-1,3-oxazin-2-one + NAD => 5-Phenyl-1,3-oxazinane-2,4-dione + NADH + H+ | cytosol | 1.1.1.1 | hya:HY04AAS1_1631 | -
alcophosphamide:NAD+ oxidoreductase | Aldophosphamide + NADH + H+ <=> Alcophosphamide + NAD | cytosol | 1.1.1.1 | hya:HY04AAS1_1631 | -

Subsystem: Drug metabolism - cytochrome P450